Organism: Rattus norvegicus
Category: Metabolic

Summary:
A triglyceride (TG, triacylglycerol, TAG, or triacylglyceride) is an ester derived from glycerol and three fatty acids. Triglycerides are the main constituents of body fat in humans and other animals, as well as vegetable fat. They are also present in the blood to enable the bidirectional transference of adipose fat and blood glucose from the liver, and are a major component of human skin oils (Wikipedia). De novo biosynthesis of triglycerides is also known as the phosphatidic acid pathway, and it is mainly associated with the liver and adipose tissue. All membrane-localized enzymes are coloured dark green in the image. First, dihydroxyacetone phosphate (or glycerone phosphate) from glycolysis is used by the cytosolic enzyme glycerol-3-phosphate dehydrogenase [NAD(+)] to synthesize sn-glycerol 3-phosphate. Second, the mitochondrial outer membrane enzyme glycerol-3-phosphate acyltransferase esterifies an acyl-group to the sn-1 position of sn-glycerol 3-phosphate to form 1-acyl-sn-glycerol 3-phosphate (lysophosphatidic acid or LPA). The next three steps are localized to the endoplasmic reticulum membrane. The enzyme 1-acyl-sn-glycerol-3-phosphate acyltransferase converts LPA into phosphatidic acid (1,2-diacyl-sn-glycerol 3-phosphate) by esterifying an acyl-group to the sn-2 position of the glycerol backbone. Next, magnesium-dependent phosphatidate phosphatase catalyzes the conversion of phosphatidic acid into diacylglycerol. Last, the enzyme diacylglycerol O-acyltransferase synthesizes triacylglycerol from diacylglycerol and a fatty acyl-CoA.

Proteins:
Glycerol-3-phosphate dehydrogenase [NAD(+)] (Gpd1l, D3ZAP9); Glycerol-3-phosphate acyltransferase 2, mitochondrial (Gpat2, D3ZI76); 1-acylglycerol-3-phosphate O-acyltransferase 1; Lipin 2; Diacylglycerol O-acyltransferase 1 (Dgat1, Q9ERM3)

Metabolites:
Coenzyme A; DG(14:0/20:1(11Z)/0:0); Dihydroxyacetone phosphate; Eicosapentaenoyl-CoA; Glycerol 3-phosphate; Gondoyl-CoA; Hydrogen Ion; LPA(14:0/0:0); NAD; NADH; PA(14:0/20:1(11Z)); Phosphate; TG(14:0/20:1(11Z)/20:5(5Z,8Z,11Z,14Z,17Z)); Tetradecanoyl-CoA; Water

Reactions and transport:
1. NADH + Dihydroxyacetone phosphate + Hydrogen Ion => NAD + Glycerol 3-phosphate; enzyme: Glycerol-3-phosphate dehydrogenase [NAD(+)], cytoplasmic (Gpd1l)
2. Tetradecanoyl-CoA + Glycerol 3-phosphate => Coenzyme A + LPA(14:0/0:0); enzyme: Glycerol-3-phosphate acyltransferase 2, mitochondrial (Gpat2)
3. Transport: LPA(14:0/0:0) [Mitochondrial Outer Membrane] => LPA(14:0/0:0) [Endoplasmic Reticulum Membrane]
4. Gondoyl-CoA + LPA(14:0/0:0) => Coenzyme A + PA(14:0/20:1(11Z)); enzyme: 1-acylglycerol-3-phosphate O-acyltransferase 1
5. Water + PA(14:0/20:1(11Z)) => DG(14:0/20:1(11Z)/0:0) + Phosphate; enzyme: Lipin 2
6. Eicosapentaenoyl-CoA + DG(14:0/20:1(11Z)/0:0) => Coenzyme A + TG(14:0/20:1(11Z)/20:5(5Z,8Z,11Z,14Z,17Z)); enzyme: Diacylglycerol O-acyltransferase (Dgat1)

Linked pathways:
Glycolysis via Dihydroxyacetone phosphate

Pathway: De Novo Triacylglycerol Biosynthesis TG(14:0/20:1(11Z)/20:5(5Z,8Z,11Z,14Z,17Z)) (SMP0088220, PW089239)